iCW773_psilocybin (27410/group-assignment-2021-Group-13-Psilocybin-production-in-Corynebacterium-glutamicum): Tyrosine, Tryptophan, and Phenylalanine Metabolism
Organism: Corynebacterium glutamicum ATCC 13032
19 reactions and 21 genes.
The model file names no subsystems; reactions are grouped by the subsystem or pathway that their identifiers have in BiGG, VMH, KEGG or MetaCyc, so a group may be only a fragment of its pathway.

- D_Erythrose 4-phosphate + H2O + Phosphoenolpyruvate => 2_Dehydro-3_Deoxy_D_arabino-heptonate 7-phosphate + Phosphate in the cytosol. 3_Deoxy_D_arabino-heptulosonate 7-phosphate synthetase (EC 2.5.1.54), encoded by cg1129 and cg2391.
- 2_Dehydro-3_Deoxy_D_arabino-heptonate 7-phosphate => 3_Dehydroquinate + Phosphate in the cytosol. 3_Dehydroquinate synthase (EC 4.2.3.4), encoded by cg1827.
- 3_Dehydroquinate => 3_Dehydroshikimate + H2O in the cytosol. 3_Dehydroquinate dehydratase, irreversible (EC 4.2.1.10), encoded by cg0503.
- 3_Dehydroshikimate + H+ + Nicotinamide adenine dinucleotide phosphate - reduced => Nicotinamide adenine dinucleotide phosphate + Shikimate in the cytosol. shikimate dehydrogenase (EC 1.1.1.25, 1.1.1.282), encoded by cg0504 and cg1283 and cg1835.
- ATP + Shikimate => ADP + H+ + Shikimate 5-phosphate in the cytosol. shikimate kinase (EC 2.7.1.71), encoded by cg1828.
- Phosphoenolpyruvate + Shikimate 5-phosphate => 5-O-(1-Carboxyvinyl)-3-phosphoshikimate + Phosphate in the cytosol. 3-phosphoshikimate 1-carboxyvinyltransferase (EC 2.5.1.19), encoded by cg0873.
- 5-O-(1-Carboxyvinyl)-3-phosphoshikimate => chorismate + Phosphate in the cytosol. chorismate synthase (EC 4.2.3.5), encoded by cg1829.
- chorismate + L_Glutamine => Anthranilate + L_Glutamate + H+ + Pyruvate in the cytosol. anthranilate synthase (EC 4.1.3.27), encoded by cg3359 and cg3360.
- Anthranilate + 5-Phospho-alpha_D_ribose 1_Diphosphate => Diphosphate + N-(5-Phospho D ribosyl)anthranilate in the cytosol. anthranilate phosphoribosyltransferase (EC 2.4.2.18), encoded by cg3361.
- N-(5-Phospho D ribosyl)anthranilate => 1-(2-Carboxyphenylamino)-1_Deoxy_D_ribulose 5-phosphate in the cytosol. phosphoribosylanthranilate isomerase (irreversible) (EC 5.3.1.24), encoded by cg3362.
- 1-(2-Carboxyphenylamino)-1_Deoxy_D_ribulose 5-phosphate + H+ => C'-(3-Indolyl)-glycerol 3-phosphate + CO2 + H2O in the cytosol. indole-3-glyceroL_phosphate synthase (EC 4.1.1.48), encoded by cg3362.
- C'-(3-Indolyl)-glycerol 3-phosphate + L_Serine => Glyceraldehyde 3-phosphate + H2O + L_Tryptophan in the cytosol. tryptophan synthase (indoleglycerol phosphate) (EC 4.2.1.20), encoded by cg3363 and cg3364.
- C'-(3-Indolyl)-glycerol 3-phosphate => Glyceraldehyde 3-phosphate + Indole in the cytosol. tryptophan synthase (indoleglycerol phosphate) (EC 4.1.2.8, 4.2.1.20), encoded by cg3363 and cg3364.
- Indole + L_Serine => H2O + L_Tryptophan in the cytosol. tryptophan synthase (indole) (EC 4.2.1.122, 4.2.1.20), encoded by cg3363 and cg3364.
- L_Glutamate + Phenylpyruvate => 2-Oxoglutarate + L_Phenylalanine in the cytosol. phenylalanine transaminase (EC 2.6.1.1, 2.6.1.5, 2.6.1.57), encoded by cg0267 or cg2304.
- 3-(4-Hydroxyphenyl)pyruvate + L_Glutamate => 2-Oxoglutarate + L_Tyrosine in the cytosol. tyrosine transaminase (EC 2.6.1.1, 2.6.1.5, 2.6.1.57), encoded by cg0267 or cg2304.
- chorismate => Prephenate in the cytosol. chorismate mutase (EC 5.4.99.5), encoded by cg0975.
- Nicotinamide adenine dinucleotide + Prephenate => 3-(4-Hydroxyphenyl)pyruvate + CO2 + Nicotinamide adenine dinucleotide - reduced in the cytosol. prephenate dehydrogenase (EC 1.3.1.12), encoded by cg0279.
- H+ + Prephenate => CO2 + H2O + Phenylpyruvate in the cytosol. prephenate dehydratase (EC 4.2.1.51, 4.2.1.91), encoded by cg3207.

Genes: cg3361, cg3359, cg3360, cg0975, cg1829, cg1129, cg2391, cg1827, cg0503, cg3362, cg0267, cg2304, cg0279, cg3207, cg0873, cg0504, cg1283, cg1835, cg1828, cg3363, cg3364